Methionine Metabolism in an organism or community that the file does not name
Subsystem of SRR9222488.asm1 (Gibbons-Lab/2021_microbiome_course_data), a genome-scale metabolic model of an organism or community that the file does not name. It holds 17 reactions and 14 genes.
The model file names no subsystems; reactions are grouped by the subsystem or pathway that their identifiers have in BiGG, VMH, KEGG or MetaCyc, so a group may be only a fragment of its pathway.

- 1,2-Dihydroxy-5-(methylthio)pent-1-en-3-one + O2 → 4-Methylthio-2-oxobutanoate + Formate + H+ in the cytosol. Acireductone dioxygenase (EC 1.13.11.54), no gene assigned.
- 4-Methylthio-2-oxobutanoate + L-Glutamate ⇌ 2-Oxoglutarate + H+ + L-Methionine in the cytosol. Methionine transaminase (EC 2.6.1.5, 2.6.1.57), encoded by k79_77_50.
- ATP + H2O + L-Methionine → S-Adenosyl-L-methionine + Phosphate + Diphosphate in the cytosol. Methionine adenosyltransferase (EC 2.5.1.6), encoded by k79_17_34 or k79_57_33 or (k79_117_9 and k79_17_34).
- S-Adenosyl-L-methionine + L-Homocysteine → S-Adenosyl-L-homocysteine + H+ + L-Methionine in the cytosol. Homocysteine S-methyltransferase (EC 2.1.1.10), encoded by k79_1_59.
- S-Adenosyl-L-homocysteine + H2O → Adenine + S-Ribosyl-L-homocysteine in the cytosol. S-adenosylhomocysteine nucleosidase (EC 3.2.2.9), encoded by k79_38_68.
- S-Ribosyl-L-homocysteine → 4,5-dihydroxy-2,3-pentanedione + L-Homocysteine in the cytosol. S-ribosylhomocysteine cleavage enzyme (EC 4.4.1.21), encoded by k79_113_35.
- 4,5-dihydroxy-2,3-pentanedione → (2R,4S)-2-methyl-2,4-dihydroxydihydrofuran-3-one in the cytosol. 4,5-dihydroxy-2,3-pentanedione cyclization (spontaneous), spontaneous (no gene).
- H2O + (2R,4S)-2-methyl-2,4-dihydroxydihydrofuran-3-one → (2R,4S)-2-methyl-2,3,3,4-tetrahydroxytetrahydrofuran in the cytosol. (2R,4S)-2-methyl-2,3,3,4-tetrahydroxytetrahydrofuran synthesis (spontaneous), spontaneous (no gene).
- S-Adenosyl-L-homocysteine + H2O ⇌ Adenosine + L-Homocysteine in the cytosol. Adenosylhomocysteinase (EC 3.3.1.1), encoded by k79_38_68.
- L-Homocysteine + L-Serine → L-Cystathionine + H2O in the cytosol. Cystathionine beta synthase (EC 4.2.1.22), encoded by k79_104_43.
- L-Cystathionine + H2O → L-Homocysteine + Ammonium + Pyruvate in the cytosol. Cystathionine b-lyase (EC 4.4.1.8), encoded by k79_77_50.
- 5-Methyltetrahydrofolate + L-Homocysteine → H+ + L-Methionine + 5,6,7,8-Tetrahydrofolate in the cytosol. Methionine synthase (EC 2.1.1.13), no gene assigned.
- L-Homocysteine + 5 Methyltetrahydropteroyltri L glutamate C25H36N8O12 ⇌ Tetrahydropteroyltri L glutamate C24H34N8O12 + L-Methionine in the cytosol. MS_1, encoded by k79_71_13.
- L-Methionine Sulfoxide + Reduced thioredoxin → H2O + L-Methionine + Oxidized thioredoxin in the cytosol. L-methionine-S-oxide reductase (EC 1.8.4.13, 1.8.4.14), encoded by k79_102_9 or k79_110_166 or k79_17_39 or k79_67_65 or (k79_102_9 and k79_103_36) or (k79_102_9 and k79_67_65) or (k79_103_36 and k79_110_166) or (k79_110_166 and k79_67_65).
- L-methionine-R-sulfoxide + Reduced thioredoxin → H2O + L-Methionine + Oxidized thioredoxin in the cytosol. L-methionine-R-sulfoxide reductase (EC 1.8.4.14), encoded by k79_102_9 or k79_110_166 or k79_17_39 or (k79_102_9 and k79_103_36) or (k79_102_9 and k79_17_39) or (k79_102_9 and k79_67_65) or (k79_103_36 and k79_110_166) or (k79_110_166 and k79_17_39) or (k79_110_166 and k79_67_65).
- Acetyl-CoA + L-Homoserine → O Acetyl L homoserine + CoA in the cytosol. Homoserine O trans acetylase (EC 2.3.1.31), no gene assigned.
- O Acetyl L homoserine + Methanethiol → Acetate + H+ + L-Methionine in the cytosol. O acetylhomoserine  thiol  lyase (EC 2.5.1.49), encoded by k79_104_43.